Pentose and glucuronate interconversions in Clostridium botulinum D str 1873
Subsystem of AGORA2 Clostridium botulinum D str 1873, a genome-scale metabolic model of Clostridium botulinum D str 1873, version 2.01. It holds 3 reactions and 3 genes.

1. 2-dehydro-3-deoxygluconokinase, EC 2.7.1.178, 2.7.1.45
   2-Dehydro-3-deoxy-D-gluconate + ATP -> 2-Dehydro-3-deoxy-D-gluconate 6-phosphate + ADP + H+  (cytosol)
   Genes: CLG_RS07710

2. Lacaldehyde reductase (R-propane-1,2-diol forming), NADPH, EC 1.1.1.21
   H+ + (R)-lactaldehyde + NADPH <-> (R)-propane-1,2-diol + NADP+  (cytosol)
   Genes: CLG_RS03920

3. L-ribulose-5-phosphate 3-epimerase, EC 5.1.3.22, 5.-.-.-
   L-Ribulose 5-phosphate <-> L-Xylulose 5-phosphate  (cytosol)
   Genes: 592027.3.1055_38.peg

Genes: CLG_RS07710, CLG_RS03920, 592027.3.1055_38.peg